Chlorocyclohexane and chlorobenzene degradation in Capnocytophaga sputigena
Subsystem of 1019.50 (emmamglass/PATHGENN), a genome-scale metabolic model of Capnocytophaga sputigena. It holds 6 reactions and 3 genes.
The model file names no subsystems; reactions are grouped by the subsystem or pathway that their identifiers have in BiGG, VMH, KEGG or MetaCyc, so a group may be only a fragment of its pathway.
Identifiers like mff:MFFC18_14860 are KEGG genes, often of other species, which seem to stand in for this genome's matching genes.

1. Chloroacetic acid halidohydrolase (rxn03599_c), EC 3.8.1.2, 3.8.1.3
   Chloroacetic acid + H2O <-> Cl- + Glycolate + H+  (cytosol)
   Genes: mff:MFFC18_14860

2. 4-carboxymethylenebut-2-en-4-olide lactonohydrolase (rxn38509_c), EC 3.1.1.45
   trans-4-Carboxymethylenebut-2-en-4-olide + H2O <-> Maleylacetate + H+  (cytosol)
   Genes: lgl:AO203_08880 or thc:TCCBUS3UF1_17280

3. 4-Carboxymethylenebut-2-en-4-olide lactonohydrolase (rxn38059_c), EC 3.1.1.45
   4-Carboxymethylenebut-2-en-4-olide + H2O <-> H+ + Maleylacetate  (cytosol)
   Genes: lgl:AO203_08880 or thc:TCCBUS3UF1_17280

4. 4-carboxymethylenebut-2-en-4-olide lactonohydrolase (rxn04650_c), EC 3.1.1.45
   2,5-Dichloro-carboxymethylenebut-2-en-4-olide + H2O -> 2,5-Dichloro-4-oxohex-2-enedioate + H+  (cytosol)
   Genes: lgl:AO203_08880 or thc:TCCBUS3UF1_17280

5. 2,3,5-trichlorodienelactone lactonohydrolase (rxn15998_c), EC 3.1.1.45
   2,3,5-Trichlorodienelactone + H2O -> 2,3,5-Trichloromaleylacetate + H+  (cytosol)
   Genes: lgl:AO203_08880 or thc:TCCBUS3UF1_17280

6. Protoanemonin lactonohydrolase (rxn03800_c), EC 3.1.1.45
   Protoanemonin + H2O <-> cis-Acetylacrylate + H+  (cytosol)
   Genes: lgl:AO203_08880 or thc:TCCBUS3UF1_17280